# Fatty acid metabolism - Polycladomyces abyssicola
KEGG pathway pabs01212
Organism: Polycladomyces abyssicola (Prokaryotes > Bacteria > Bacilli > Polycladomyces)
The steps and any description are KEGG's general ones. This genome's genes are matched to them by orthology.
Class: Pathway map

[Fatty acid biosynthesis, elongation (module M00083, complete in this genome)]
1. Acetyl-[acyl-carrier protein] + Malonyl-[acyl-carrier protein] => Acetoacetyl-[acp]. Acetyl-[acyl-carrier protein] + Malonyl-[acyl-carrier protein] <=> Acetoacetyl-[acp] + CO2 + Acyl-carrier protein (R04355, EC 2.3.1.179). Catalysed by 3-oxoacyl-[acyl-carrier-protein] synthase II: fabF (JIR001_19390), JIR001_23100.
2. Acetoacetyl-[acp] => (3R)-3-Hydroxybutanoyl-[acyl-carrier protein]. (3R)-3-Hydroxybutanoyl-[acyl-carrier protein] + NADP+ <=> Acetoacetyl-[acp] + NADPH + H+ (R04533, EC 1.1.1.100). Catalysed by 3-oxoacyl-[acyl-carrier protein] reductase: ytkK (JIR001_04160), fabG_1 (JIR001_06700), fabG-2 (JIR001_16870), fabG_2 (JIR001_18090), fabG_3 (JIR001_19410), fabG_4 (JIR001_19990), JIR001_23570, JIR001_24230.
3. (3R)-3-Hydroxybutanoyl-[acyl-carrier protein] => But-2-enoyl-[acyl-carrier protein]. (3R)-3-Hydroxybutanoyl-[acyl-carrier protein] <=> But-2-enoyl-[acyl-carrier protein] + H2O (R04428, EC 4.2.1.59). Catalysed by 3-hydroxyacyl-[acyl-carrier-protein] dehydratase: fabZ (JIR001_30180).
4. But-2-enoyl-[acyl-carrier protein] => Butyryl-[acp]. Butyryl-[acp] + NAD+ <=> But-2-enoyl-[acyl-carrier protein] + NADH + H+ (R04429, EC 1.3.1.9). Catalysed by enoyl-[acyl-carrier protein] reductase I: fabI (JIR001_28300); enoyl-[acyl-carrier protein] reductase II: JIR001_03900. Alternatively: Butyryl-[acp] + NADP+ <=> But-2-enoyl-[acyl-carrier protein] + NADPH + H+ (R04430, EC 1.3.1.10). Catalysed by enoyl-[acyl-carrier protein] reductase I: fabI.
5. Butyryl-[acp] + Malonyl-[acyl-carrier protein] => 3-Oxohexanoyl-[acp]. Butyryl-[acp] + Malonyl-[acyl-carrier protein] <=> 3-Oxohexanoyl-[acp] + CO2 + Acyl-carrier protein (R04952, EC 2.3.1.179). Catalysed by 3-oxoacyl-[acyl-carrier-protein] synthase II: fabF, JIR001_23100.
6. 3-Oxohexanoyl-[acp] => (3R)-3-Hydroxyhexanoyl-[acyl-carrier protein]. (3R)-3-Hydroxyhexanoyl-[acyl-carrier protein] + NADP+ <=> 3-Oxohexanoyl-[acp] + NADPH + H+ (R04953, EC 1.1.1.100). Catalysed by 3-oxoacyl-[acyl-carrier protein] reductase: ytkK, fabG_1, fabG-2, fabG_2, fabG_3, fabG_4, JIR001_23570, JIR001_24230.
7. (3R)-3-Hydroxyhexanoyl-[acyl-carrier protein] => trans-Hex-2-enoyl-[acp]. (3R)-3-Hydroxyhexanoyl-[acyl-carrier protein] <=> trans-Hex-2-enoyl-[acp] + H2O (R04954, EC 4.2.1.59). Catalysed by 3-hydroxyacyl-[acyl-carrier-protein] dehydratase: fabZ.
8. trans-Hex-2-enoyl-[acp] => Hexanoyl-[acp]. Hexanoyl-[acp] + NAD+ <=> trans-Hex-2-enoyl-[acp] + NADH + H+ (R04955, EC 1.3.1.9). Catalysed by enoyl-[acyl-carrier protein] reductase I: fabI; enoyl-[acyl-carrier protein] reductase II: JIR001_03900. Alternatively: Hexanoyl-[acp] + NADP+ <=> trans-Hex-2-enoyl-[acp] + NADPH + H+ (R04956, EC 1.3.1.10). Catalysed by enoyl-[acyl-carrier protein] reductase I: fabI.
9. Hexanoyl-[acp] + Malonyl-[acyl-carrier protein] => 3-Oxooctanoyl-[acp]. Hexanoyl-[acp] + Malonyl-[acyl-carrier protein] <=> 3-Oxooctanoyl-[acp] + CO2 + Acyl-carrier protein (R04957, EC 2.3.1.179). Catalysed by 3-oxoacyl-[acyl-carrier-protein] synthase II: fabF, JIR001_23100.
10. 3-Oxooctanoyl-[acp] => (3R)-3-Hydroxyoctanoyl-[acyl-carrier protein]. (3R)-3-Hydroxyoctanoyl-[acyl-carrier protein] + NADP+ <=> 3-Oxooctanoyl-[acp] + NADPH + H+ (R04536, EC 1.1.1.100). Catalysed by 3-oxoacyl-[acyl-carrier protein] reductase: ytkK, fabG_1, fabG-2, fabG_2, fabG_3, fabG_4, JIR001_23570, JIR001_24230.
11. (3R)-3-Hydroxyoctanoyl-[acyl-carrier protein] => trans-Oct-2-enoyl-[acp]. (3R)-3-Hydroxyoctanoyl-[acyl-carrier protein] <=> trans-Oct-2-enoyl-[acp] + H2O (R04537, EC 4.2.1.59). Catalysed by 3-hydroxyacyl-[acyl-carrier-protein] dehydratase: fabZ.
12. trans-Oct-2-enoyl-[acp] => Octanoyl-[acp]. Octanoyl-[acp] + NAD+ <=> trans-Oct-2-enoyl-[acp] + NADH + H+ (R04958, EC 1.3.1.9). Catalysed by enoyl-[acyl-carrier protein] reductase I: fabI; enoyl-[acyl-carrier protein] reductase II: JIR001_03900. Alternatively: Octanoyl-[acp] + NADP+ <=> trans-Oct-2-enoyl-[acp] + NADPH + H+ (R04959, EC 1.3.1.10). Catalysed by enoyl-[acyl-carrier protein] reductase I: fabI.
13. Octanoyl-[acp] + Malonyl-[acyl-carrier protein] => 3-Oxodecanoyl-[acp]. Octanoyl-[acp] + Malonyl-[acyl-carrier protein] <=> 3-Oxodecanoyl-[acp] + CO2 + Acyl-carrier protein (R04960, EC 2.3.1.179). Catalysed by 3-oxoacyl-[acyl-carrier-protein] synthase II: fabF, JIR001_23100.
14. 3-Oxodecanoyl-[acp] => (3R)-3-Hydroxydecanoyl-[acyl-carrier protein]. (3R)-3-Hydroxydecanoyl-[acyl-carrier protein] + NADP+ <=> 3-Oxodecanoyl-[acp] + NADPH (R04534, EC 1.1.1.100). Catalysed by 3-oxoacyl-[acyl-carrier protein] reductase: ytkK, fabG_1, fabG-2, fabG_2, fabG_3, fabG_4, JIR001_23570, JIR001_24230.
15. (3R)-3-Hydroxydecanoyl-[acyl-carrier protein] => trans-Dec-2-enoyl-[acp]. (3R)-3-Hydroxydecanoyl-[acyl-carrier protein] <=> trans-Dec-2-enoyl-[acp] + H2O (R04535, EC 4.2.1.59). Catalysed by 3-hydroxyacyl-[acyl-carrier-protein] dehydratase: fabZ.
16. trans-Dec-2-enoyl-[acp] => Decanoyl-[acp]. Decanoyl-[acp] + NAD+ <=> trans-Dec-2-enoyl-[acp] + NADH + H+ (R04961, EC 1.3.1.9). Catalysed by enoyl-[acyl-carrier protein] reductase I: fabI; enoyl-[acyl-carrier protein] reductase II: JIR001_03900. Alternatively: Decanoyl-[acp] + NADP+ <=> trans-Dec-2-enoyl-[acp] + NADPH + H+ (R04962, EC 1.3.1.10). Catalysed by enoyl-[acyl-carrier protein] reductase I: fabI.
17. Decanoyl-[acp] + Malonyl-[acyl-carrier protein] => 3-Oxododecanoyl-[acp]. Decanoyl-[acp] + Malonyl-[acyl-carrier protein] <=> 3-Oxododecanoyl-[acp] + CO2 + Acyl-carrier protein (R04963, EC 2.3.1.179). Catalysed by 3-oxoacyl-[acyl-carrier-protein] synthase II: fabF, JIR001_23100.
18. 3-Oxododecanoyl-[acp] => (3R)-3-Hydroxydodecanoyl-[acyl-carrier protein]. (3R)-3-Hydroxydodecanoyl-[acyl-carrier protein] + NADP+ <=> 3-Oxododecanoyl-[acp] + NADPH + H+ (R04964, EC 1.1.1.100). Catalysed by 3-oxoacyl-[acyl-carrier protein] reductase: ytkK, fabG_1, fabG-2, fabG_2, fabG_3, fabG_4, JIR001_23570, JIR001_24230.
19. (3R)-3-Hydroxydodecanoyl-[acyl-carrier protein] => trans-Dodec-2-enoyl-[acp]. (3R)-3-Hydroxydodecanoyl-[acyl-carrier protein] <=> trans-Dodec-2-enoyl-[acp] + H2O (R04965, EC 4.2.1.59). Catalysed by 3-hydroxyacyl-[acyl-carrier-protein] dehydratase: fabZ.
20. trans-Dodec-2-enoyl-[acp] => Dodecanoyl-[acyl-carrier protein]. Dodecanoyl-[acyl-carrier protein] + NAD+ <=> trans-Dodec-2-enoyl-[acp] + NADH + H+ (R04724, EC 1.3.1.9). Catalysed by enoyl-[acyl-carrier protein] reductase I: fabI; enoyl-[acyl-carrier protein] reductase II: JIR001_03900. Alternatively: Dodecanoyl-[acyl-carrier protein] + NADP+ <=> trans-Dodec-2-enoyl-[acp] + NADPH + H+ (R04725, EC 1.3.1.10). Catalysed by enoyl-[acyl-carrier protein] reductase I: fabI.
21. Dodecanoyl-[acyl-carrier protein] + Malonyl-[acyl-carrier protein] => 3-Oxotetradecanoyl-[acp]. Dodecanoyl-[acyl-carrier protein] + Malonyl-[acyl-carrier protein] <=> 3-Oxotetradecanoyl-[acp] + CO2 + Acyl-carrier protein (R04726, EC 2.3.1.179). Catalysed by 3-oxoacyl-[acyl-carrier-protein] synthase II: fabF, JIR001_23100.
22. 3-Oxotetradecanoyl-[acp] => (3R)-3-Hydroxytetradecanoyl-[acyl-carrier protein]. (3R)-3-Hydroxytetradecanoyl-[acyl-carrier protein] + NADP+ <=> 3-Oxotetradecanoyl-[acp] + NADPH + H+ (R04566, EC 1.1.1.100). Catalysed by 3-oxoacyl-[acyl-carrier protein] reductase: ytkK, fabG_1, fabG-2, fabG_2, fabG_3, fabG_4, JIR001_23570, JIR001_24230.
23. (3R)-3-Hydroxytetradecanoyl-[acyl-carrier protein] => trans-Tetradec-2-enoyl-[acp]. (3R)-3-Hydroxytetradecanoyl-[acyl-carrier protein] <=> trans-Tetradec-2-enoyl-[acp] + H2O (R04568, EC 4.2.1.59). Catalysed by 3-hydroxyacyl-[acyl-carrier-protein] dehydratase: fabZ.
24. trans-Tetradec-2-enoyl-[acp] => Tetradecanoyl-[acp]. Tetradecanoyl-[acp] + NAD+ <=> trans-Tetradec-2-enoyl-[acp] + NADH + H+ (R04966, EC 1.3.1.9). Catalysed by enoyl-[acyl-carrier protein] reductase I: fabI; enoyl-[acyl-carrier protein] reductase II: JIR001_03900. Alternatively: Tetradecanoyl-[acp] + NADP+ <=> trans-Tetradec-2-enoyl-[acp] + NADPH + H+ (R04967, EC 1.3.1.10). Catalysed by enoyl-[acyl-carrier protein] reductase I: fabI.
25. Tetradecanoyl-[acp] + Malonyl-[acyl-carrier protein] => 3-Oxohexadecanoyl-[acp]. Tetradecanoyl-[acp] + Malonyl-[acyl-carrier protein] <=> 3-Oxohexadecanoyl-[acp] + CO2 + Acyl-carrier protein (R04968, EC 2.3.1.179). Catalysed by 3-oxoacyl-[acyl-carrier-protein] synthase II: fabF, JIR001_23100.
26. 3-Oxohexadecanoyl-[acp] => (3R)-3-Hydroxypalmitoyl-[acyl-carrier protein]. (3R)-3-Hydroxypalmitoyl-[acyl-carrier protein] + NADP+ <=> 3-Oxohexadecanoyl-[acp] + NADPH + H+ (R04543, EC 1.1.1.100). Catalysed by 3-oxoacyl-[acyl-carrier protein] reductase: ytkK, fabG_1, fabG-2, fabG_2, fabG_3, fabG_4, JIR001_23570, JIR001_24230.
27. (3R)-3-Hydroxypalmitoyl-[acyl-carrier protein] => trans-Hexadec-2-enoyl-[acp]. (3R)-3-Hydroxypalmitoyl-[acyl-carrier protein] <=> trans-Hexadec-2-enoyl-[acp] + H2O (R04544, EC 4.2.1.59). Catalysed by 3-hydroxyacyl-[acyl-carrier-protein] dehydratase: fabZ.
28. trans-Hexadec-2-enoyl-[acp] => Hexadecanoyl-[acp]. Hexadecanoyl-[acp] + NAD+ <=> trans-Hexadec-2-enoyl-[acp] + NADH + H+ (R04969, EC 1.3.1.9). Catalysed by enoyl-[acyl-carrier protein] reductase I: fabI; enoyl-[acyl-carrier protein] reductase II: JIR001_03900. Alternatively: Hexadecanoyl-[acp] + NADP+ <=> trans-Hexadec-2-enoyl-[acp] + NADPH + H+ (R04970, EC 1.3.1.10). Catalysed by enoyl-[acyl-carrier protein] reductase I: fabI.

[beta-Oxidation (module M00087, complete in this genome)]
1. Palmitoyl-CoA => trans-Hexadec-2-enoyl-CoA. Palmitoyl-CoA + FAD <=> trans-Hexadec-2-enoyl-CoA + FADH2 (R01279, EC 1.3.8.7). Catalysed by acyl-CoA dehydrogenase: JIR001_02340, JIR001_23640.
2. trans-Hexadec-2-enoyl-CoA <=> (S)-3-Hydroxyhexadecanoyl-CoA. (S)-3-Hydroxyhexadecanoyl-CoA <=> trans-Hexadec-2-enoyl-CoA + H2O (R04738, EC 4.2.1.17). Catalysed by enoyl-CoA hydratase: JIR001_05300.
3. (S)-3-Hydroxyhexadecanoyl-CoA <=> 3-Oxopalmitoyl-CoA. (S)-3-Hydroxyhexadecanoyl-CoA + NAD+ <=> 3-Oxopalmitoyl-CoA + NADH + H+ (R04737, EC 1.1.1.35). Catalysed by 3-hydroxyacyl-CoA dehydrogenase: JIR001_23780; 3-hydroxyacyl-CoA dehydrogenase: JIR001_27930.
4. 3-Oxopalmitoyl-CoA <=> Tetradecanoyl-CoA + Acetyl-CoA. Tetradecanoyl-CoA + Acetyl-CoA <=> CoA + 3-Oxopalmitoyl-CoA (R03991, EC 2.3.1.16). Catalysed by acetyl-CoA acyltransferase: fadA (JIR001_02360), JIR001_16860, JIR001_27920.
5. Tetradecanoyl-CoA => trans-Tetradec-2-enoyl-CoA. Tetradecanoyl-CoA + FAD <=> trans-Tetradec-2-enoyl-CoA + FADH2 (R03990, EC 1.3.8.7). Catalysed by acyl-CoA dehydrogenase: JIR001_02340, JIR001_23640.
6. trans-Tetradec-2-enoyl-CoA <=> (S)-3-Hydroxytetradecanoyl-CoA. (S)-3-Hydroxytetradecanoyl-CoA <=> trans-Tetradec-2-enoyl-CoA + H2O (R04740, EC 4.2.1.17). Catalysed by enoyl-CoA hydratase: JIR001_05300.
7. (S)-3-Hydroxytetradecanoyl-CoA <=> 3-Oxotetradecanoyl-CoA. (S)-3-Hydroxytetradecanoyl-CoA + NAD+ <=> 3-Oxotetradecanoyl-CoA + NADH (R04739, EC 1.1.1.35). Catalysed by 3-hydroxyacyl-CoA dehydrogenase: JIR001_23780; 3-hydroxyacyl-CoA dehydrogenase: JIR001_27930.
8. 3-Oxotetradecanoyl-CoA <=> Lauroyl-CoA + Acetyl-CoA. Lauroyl-CoA + Acetyl-CoA <=> CoA + 3-Oxotetradecanoyl-CoA (R03858, EC 2.3.1.16). Catalysed by acetyl-CoA acyltransferase: fadA, JIR001_16860, JIR001_27920.
9. Lauroyl-CoA => 2-trans-Dodecenoyl-CoA. Lauroyl-CoA + FAD <=> 2-trans-Dodecenoyl-CoA + FADH2 (R03857, EC 1.3.8.7). Catalysed by acyl-CoA dehydrogenase: JIR001_02340, JIR001_23640.
10. 2-trans-Dodecenoyl-CoA <=> (S)-3-Hydroxydodecanoyl-CoA. (S)-3-Hydroxydodecanoyl-CoA <=> 2-trans-Dodecenoyl-CoA + H2O (R04170, EC 4.2.1.17). Catalysed by enoyl-CoA hydratase: JIR001_05300.
11. (S)-3-Hydroxydodecanoyl-CoA <=> 3-Oxododecanoyl-CoA. (S)-3-Hydroxydodecanoyl-CoA + NAD+ <=> 3-Oxododecanoyl-CoA + NADH + H+ (R04741, EC 1.1.1.35). Catalysed by 3-hydroxyacyl-CoA dehydrogenase: JIR001_23780; 3-hydroxyacyl-CoA dehydrogenase: JIR001_27930.
12. 3-Oxododecanoyl-CoA <=> Decanoyl-CoA + Acetyl-CoA. Decanoyl-CoA + Acetyl-CoA <=> CoA + 3-Oxododecanoyl-CoA (R04742, EC 2.3.1.16). Catalysed by acetyl-CoA acyltransferase: fadA, JIR001_16860, JIR001_27920.
13. Decanoyl-CoA => trans-Dec-2-enoyl-CoA. Decanoyl-CoA + FAD <=> trans-Dec-2-enoyl-CoA + FADH2 (R04754, EC 1.3.8.7). Catalysed by acyl-CoA dehydrogenase: JIR001_02340, JIR001_23640.
14. trans-Dec-2-enoyl-CoA <=> (S)-Hydroxydecanoyl-CoA. (S)-Hydroxydecanoyl-CoA <=> trans-Dec-2-enoyl-CoA + H2O (R04744, EC 4.2.1.17). Catalysed by enoyl-CoA hydratase: JIR001_05300.
15. (S)-Hydroxydecanoyl-CoA <=> 3-Oxodecanoyl-CoA. (S)-Hydroxydecanoyl-CoA + NAD+ <=> 3-Oxodecanoyl-CoA + NADH + H+ (R04743, EC 1.1.1.35). Catalysed by 3-hydroxyacyl-CoA dehydrogenase: JIR001_23780; 3-hydroxyacyl-CoA dehydrogenase: JIR001_27930.
16. 3-Oxodecanoyl-CoA <=> Octanoyl-CoA + Acetyl-CoA. Octanoyl-CoA + Acetyl-CoA <=> CoA + 3-Oxodecanoyl-CoA (R03778, EC 2.3.1.16). Catalysed by acetyl-CoA acyltransferase: fadA, JIR001_16860, JIR001_27920.
17. Octanoyl-CoA => trans-Oct-2-enoyl-CoA. Octanoyl-CoA + FAD <=> trans-Oct-2-enoyl-CoA + FADH2 (R03777, EC 1.3.8.7). Catalysed by acyl-CoA dehydrogenase: JIR001_02340, JIR001_23640.
18. trans-Oct-2-enoyl-CoA <=> (S)-3-Hydroxyoctanoyl-CoA. (S)-3-Hydroxyoctanoyl-CoA <=> trans-Oct-2-enoyl-CoA + H2O (R04746, EC 4.2.1.17). Catalysed by enoyl-CoA hydratase: JIR001_05300.
19. (S)-3-Hydroxyoctanoyl-CoA <=> 3-Oxooctanoyl-CoA. (S)-3-Hydroxyoctanoyl-CoA + NAD+ <=> 3-Oxooctanoyl-CoA + NADH + H+ (R04745, EC 1.1.1.35). Catalysed by 3-hydroxyacyl-CoA dehydrogenase: JIR001_23780; 3-hydroxyacyl-CoA dehydrogenase: JIR001_27930.
20. 3-Oxooctanoyl-CoA <=> Hexanoyl-CoA + Acetyl-CoA. Hexanoyl-CoA + Acetyl-CoA <=> CoA + 3-Oxooctanoyl-CoA (R04747, EC 2.3.1.16). Catalysed by acetyl-CoA acyltransferase: fadA, JIR001_16860, JIR001_27920.
21. Hexanoyl-CoA => trans-Hex-2-enoyl-CoA. Hexanoyl-CoA + FAD <=> trans-Hex-2-enoyl-CoA + FADH2 (R04751, EC 1.3.8.1, 1.3.8.7). Catalysed by butyryl-CoA dehydrogenase: JIR001_16900, JIR001_30820; acyl-CoA dehydrogenase: JIR001_02340, JIR001_23640.
22. trans-Hex-2-enoyl-CoA <=> (S)-Hydroxyhexanoyl-CoA. (S)-Hydroxyhexanoyl-CoA <=> trans-Hex-2-enoyl-CoA + H2O (R04749, EC 4.2.1.17). Catalysed by enoyl-CoA hydratase: JIR001_05300.
23. (S)-Hydroxyhexanoyl-CoA <=> 3-Oxohexanoyl-CoA. (S)-Hydroxyhexanoyl-CoA + NAD+ <=> 3-Oxohexanoyl-CoA + NADH + H+ (R04748, EC 1.1.1.35). Catalysed by 3-hydroxyacyl-CoA dehydrogenase: JIR001_23780; 3-hydroxyacyl-CoA dehydrogenase: JIR001_27930.
24. 3-Oxohexanoyl-CoA <=> Butanoyl-CoA + Acetyl-CoA. Acetyl-CoA + Butanoyl-CoA <=> CoA + 3-Oxohexanoyl-CoA (R01177, EC 2.3.1.16, 2.3.1.9). Catalysed by acetyl-CoA C-acetyltransferase: mmgA (JIR001_30850); acetyl-CoA acyltransferase: fadA, JIR001_16860, JIR001_27920.
25. Butanoyl-CoA <=> Crotonoyl-CoA. Butanoyl-CoA + FAD <=> FADH2 + Crotonoyl-CoA (R01175, EC 1.3.8.1, 1.3.8.7). Catalysed by butyryl-CoA dehydrogenase: JIR001_16900, JIR001_30820; acyl-CoA dehydrogenase: JIR001_02340, JIR001_23640.
26. Crotonoyl-CoA <=> (S)-3-Hydroxybutanoyl-CoA. (S)-3-Hydroxybutanoyl-CoA <=> Crotonoyl-CoA + H2O (R03026, EC 4.2.1.17). Catalysed by enoyl-CoA hydratase: JIR001_05300.
27. (S)-3-Hydroxybutanoyl-CoA <=> Acetoacetyl-CoA. (S)-3-Hydroxybutanoyl-CoA + NAD+ <=> Acetoacetyl-CoA + NADH + H+ (R01975, EC 1.1.1.35). Catalysed by 3-hydroxyacyl-CoA dehydrogenase: JIR001_23780; 3-hydroxyacyl-CoA dehydrogenase: JIR001_27930.
28. Acetoacetyl-CoA <=> Acetyl-CoA. 2 Acetyl-CoA <=> CoA + Acetoacetyl-CoA (R00238, EC 2.3.1.16, 2.3.1.9). Catalysed by acetyl-CoA C-acetyltransferase: mmgA; acetyl-CoA acyltransferase: fadA, JIR001_16860, JIR001_27920.

[Fatty acid biosynthesis, initiation (module M00082, complete in this genome)]
1. Acetyl-CoA => Malonyl-CoA. ATP + Acetyl-CoA + HCO3- <=> ADP + Orthophosphate + Malonyl-CoA (R00742, EC 6.4.1.2). Catalysed by acetyl-CoA carboxylase, biotin carboxylase subunit: accC1 (JIR001_13710), accC2 (JIR001_20520); acetyl-CoA carboxylase carboxyl transferase subunit alpha: accA (JIR001_08360); acetyl-CoA carboxylase carboxyl transferase subunit beta: accD (JIR001_08350); acetyl-CoA carboxylase biotin carboxyl carrier protein: JIR001_12220, JIR001_13700, accB (JIR001_20510).
2. Malonyl-CoA => Malonyl-[acyl-carrier protein]. Malonyl-CoA + Acyl-carrier protein <=> CoA + Malonyl-[acyl-carrier protein] (R01626, EC 2.3.1.39). Catalysed by [acyl-carrier-protein] S-malonyltransferase: fabD (JIR001_19420).
3. From the substrate of step 1: Acetyl-CoA => Acetyl-[acyl-carrier protein]. Reaction R01624. No gene is listed for this step.
4. Acetyl-[acyl-carrier protein] + Malonyl-[acyl-carrier protein] => Acetoacetyl-[acp]. Reaction R04355 (fabF, JIR001_23100), as in step 1 of module M00083.
  Alternative to steps 3-4: Acetyl-CoA + Malonyl-[acyl-carrier protein] => Acetoacetyl-[acp]. Acetyl-CoA + Malonyl-[acyl-carrier protein] <=> Acetoacetyl-[acp] + CoA + CO2 (R10707, EC 2.3.1.180). Catalysed by 3-oxoacyl-[acyl-carrier-protein] synthase III: JIR001_03840, fabHB (JIR001_06180), JIR001_19430.

[Further reactions]
  Hexadecanoic acid => Palmitoyl-CoA. ATP + Hexadecanoic acid + CoA <=> AMP + Palmitoyl-CoA + Diphosphate (R01280, EC 6.2.1.3). Catalysed by long-chain-fatty-acid---CoA ligase: JIR001_02390, lcfA_1 (JIR001_09370), JIR001_16880, lcfA_2 (JIR001_23610), JIR001_26850.
  Hexadecanoyl-[acp] => 3-Oxostearoyl-[acp]. Hexadecanoyl-[acp] + Malonyl-[acyl-carrier protein] <=> 3-Oxostearoyl-[acp] + Acyl-carrier protein + CO2 (R07762, EC 2.3.1.179). Catalysed by 3-oxoacyl-[acyl-carrier-protein] synthase II: fabF, JIR001_23100.
  3-Oxostearoyl-[acp] => (3R)-3-Hydroxyoctadecanoyl-[acyl-carrier protein]. 3-Oxostearoyl-[acp] + NADPH + H+ <=> (3R)-3-Hydroxyoctadecanoyl-[acyl-carrier protein] + NADP+ (R07763, EC 1.1.1.100). Catalysed by 3-oxoacyl-[acyl-carrier protein] reductase: ytkK, fabG_1, fabG-2, fabG_2, fabG_3, fabG_4, JIR001_23570, JIR001_24230.
  (3R)-3-Hydroxyoctadecanoyl-[acyl-carrier protein] => (2E)-Octadecenoyl-[acp]. (3R)-3-Hydroxyoctadecanoyl-[acyl-carrier protein] <=> (2E)-Octadecenoyl-[acp] + H2O (R07764, EC 2.3.1.-, 4.2.1.-). Catalysed by 3-hydroxyacyl-[acyl-carrier-protein] dehydratase: fabZ.
  (2E)-Octadecenoyl-[acp] => Octadecanoyl-[acyl-carrier protein]. (2E)-Octadecenoyl-[acp] + NADH + H+ <=> Octadecanoyl-[acyl-carrier protein] + NAD+ (R07765, EC 1.3.1.9). Catalysed by enoyl-[acyl-carrier protein] reductase I: fabI; enoyl-[acyl-carrier protein] reductase II: JIR001_03900.
  Links Octadecanoyl-[acyl-carrier protein] and Oleoyl-[acyl-carrier protein]. Octadecanoyl-[acyl-carrier protein] + 2 Reduced ferredoxin + Oxygen + 2 H+ <=> Oleoyl-[acyl-carrier protein] + 2 Oxidized ferredoxin + 2 H2O (R03370, EC 1.14.19.2). Catalysed by acyl-[acyl-carrier protein] desaturase: desA1 (JIR001_13670).

[Modules complete in this genome]
  beta-Oxidation, acyl-CoA synthesis (M00086)
  Fatty acid biosynthesis, initiation (M00082)
  Fatty acid biosynthesis, elongation (M00083)
  beta-Oxidation (M00087)
